P3_A9 (Mvgnu/glyclact): Nucleotides and nucleic acids
Organism: an organism or community that the file does not name
14 reactions and 12 genes.
The model file names no subsystems; reactions are grouped by the subsystem or pathway that their identifiers have in BiGG, VMH, KEGG or MetaCyc, so a group may be only a fragment of its pathway.

1. 3  nucleotidase  3  AMP (3NUCLE1), EC 3.1.3.6
   3 AMP + H2O <-> Adenosine + Phosphate  (cytosol)
   Genes: IEIDKBMP_04339

2. 3  nucleotidase  3  UMP (3NUCLE2), EC 3.1.3.6
   3 UMP + H2O <-> Phosphate + Uridine  (cytosol)
   Genes: IEIDKBMP_04083 or IEIDKBMP_04339

3. 3  nucleotidase  3  cMP (3NUCLE3), EC 3.1.3.6
   3 CMP + H2O <-> Cytidine + Phosphate  (cytosol)
   Genes: IEIDKBMP_04083 or IEIDKBMP_04339

4. 3  nucleotidase  guanosine 3  phosphate (3NUCLE4), EC 3.1.3.6
   Guanosine 3 phosphate + H2O <-> Guanosine + Phosphate  (cytosol)
   Genes: IEIDKBMP_04083 or IEIDKBMP_04339

5. Deoxycytidine kinase (ADADir), EC 2.7.1.145, 2.7.1.213, 2.7.1.74
   ATP + Deoxycytidine -> ADP + DCMP + H+  (cytosol)
   Genes: IEIDKBMP_03942 or IEIDKBMP_05612

6. Deoxyinosine kinase (DINSK)
   ATP + Deoxyinosine -> ADP + DIMP C10H12N4O7P + H+  (cytosol)
   Genes: IEIDKBMP_03941

7. NAD kinase  GTP (NADK1), EC 2.7.1.23
   GTP + NAD+ -> GDP + H+ + NADP+  (cytosol)
   Genes: IEIDKBMP_04738

8. NAD kinase  dATP (NADK2), EC 2.7.1.23
   DATP + NAD+ -> DADP + H+ + NADP+  (cytosol)
   Genes: IEIDKBMP_04738

9. NAD kinase  dGTP (NADK3), EC 2.7.1.23
   DGTP + NAD+ -> DGDP + H+ + NADP+  (cytosol)
   Genes: IEIDKBMP_04738

10. NAD kinase  dCTP (NADK4), EC 2.7.1.23
   DCTP + NAD+ -> DCDP + H+ + NADP+  (cytosol)
   Genes: IEIDKBMP_04738

11. NAD kinase  dTTP (NADK5), EC 2.7.1.23
   DTTP + NAD+ -> DTDP + H+ + NADP+  (cytosol)
   Genes: IEIDKBMP_04738

12. Phosphoribosylformylglycinamidine synthase (PRFGS_1), EC 6.3.5.3
   ATP + N2-Formyl-N1-(5-phospho-D-ribosyl)glycinamide + L-Glutamine + H2O -> ADP + 2-(Formamido)-N1-(5-phospho-D-ribosyl)acetamidine + L-Glutamate + 2 H+ + Phosphate  (cytosol)
   Genes: IEIDKBMP_05584 and IEIDKBMP_05585 and IEIDKBMP_05586

13. Phosphoribosylaminoimidazole synthetase (PRAIS_1), EC 6.3.3.1
   ATP + 2-(Formamido)-N1-(5-phospho-D-ribosyl)acetamidine -> ADP + 5-amino-1-(5-phospho-D-ribosyl)imidazole + H+ + Phosphate  (cytosol)
   Genes: IEIDKBMP_05582

14. Uricase (URIC), EC 1.7.3.3
   2 H2O + O2 + Urate -> Allantoin + CO2 + Hydrogen peroxide  (cytosol)
   Genes: IEIDKBMP_01160 or IEIDKBMP_05126